Folate metabolism in Escherichia coli MS 21 1
Subsystem of AGORA2 Escherichia coli MS 21 1, a genome-scale metabolic model of Escherichia coli MS 21 1, version 2.01. It holds 29 reactions and 34 genes.

reaction | equation | compartment | EC | gene rule | PMID
4-amino-4-deoxychorismate synthase | chorismate + L-glutamine → 4-amino-4-deoxychorismate + L-glutamate | cytosol | 2.6.1.85 | 749527.3.267_21.peg or 749527.3.3614_22.peg | -
4-aminobenzoate synthase | 4-amino-4-deoxychorismate → 4-Aminobenzoate + proton + Pyruvate | cytosol | 4.1.3.38 | 749527.3.3341.peg | -
dihydropteroate synthase | 2-Amino-4-hydroxy-6-hydroxymethyl-7,8-dihydropteridine + 4-Aminobenzoate → Dihydropteroate + Water | cytosol | 2.5.1.15 | (WP_000764731.1 or HMPREF9530_RS12225) or WP_000445216.1 | -
dihydrofolate synthase | ATP + Dihydropteroate + L-glutamate → ADP + 7,8-Dihydrofolate + proton + hydrogenphosphate | cytosol | 6.3.2.12 | 749527.3.1655_11_19.peg | -
dihydrofolate reductase | 7,8-Dihydrofolate + Nicotinamide adenine dinucleotide phosphate ⇌ Folate + Nicotinamide adenine dinucleotide phosphate - reduced | cytosol | 1.5.1.3 | HMPREF9530_RS05700 or (HMPREF9530_RS06765 or WP_000624375.1 or HMPREF9530_RS06770) | -
Dihydrofolate Reductase | 7,8-Dihydrofolate + proton + Nicotinamide adenine dinucleotide phosphate - reduced ⇌ Nicotinamide adenine dinucleotide phosphate + 5,6,7,8-Tetrahydrofolate | cytosol | 1.5.1.3 | 749527.3.4045_12.peg or 749527.3.4046_12.peg | -
5-Formyltetrahydrofolate:L-glutamate N-formiminotransferase | 5-formyltetrahydrofolate(2-) + L-glutamate ⇌ proton + N-Formyl-L-glutamate + 5,6,7,8-Tetrahydrofolate | cytosol | - | HMPREF9530_RS23465 or WP_000004454.1 | -
TetrahydrofolateL-glutamate gamma-ligase (ADP-forming) | ATP + L-glutamate + 5,6,7,8-Tetrahydrofolate → ADP + proton + hydrogenphosphate + Tetrahydrofolyl-[Glu](2) | cytosol | 6.3.2.17 | 749527.3.1655_11_19.peg | -
Glutamate formiminotransferase (EC 2.1.2.5) @ Glutamate formyltransferase | 5-Formiminotetrahydrofolate + L-glutamate ⇌ N-Formimidoyl-L-glutamate + proton + 5,6,7,8-Tetrahydrofolate | cytosol | 2.1.2.5 | HMPREF9530_RS23465 or WP_000004454.1 | -
Glycine Cleavage System | Glycine + Nicotinamide adenine dinucleotide + 5,6,7,8-Tetrahydrofolate → Carbon dioxide + 5,10-Methylenetetrahydrofolate + Nicotinamide adenine dinucleotide - reduced + Ammonium | cytosol | 2.1.2.10 | WP_001028626.1 or HMPREF9530_RS03655 | -
methylenetetrahydrofolate reductase NADPH2 | 5-Methyltetrahydrofolate + Nicotinamide adenine dinucleotide phosphate ⇌ 2 proton + 5,10-Methylenetetrahydrofolate + Nicotinamide adenine dinucleotide phosphate - reduced | cytosol | 1.5.1.20 | HMPREF9530_RS11160 or WP_000007512.1 | -
Methylenetetrahydrofolate Dehydrogenase (NADP) | 5,10-Methylenetetrahydrofolate + Nicotinamide adenine dinucleotide phosphate ⇌ 5,10-Methenyltetrahydrofolate + Nicotinamide adenine dinucleotide phosphate - reduced | cytosol | 1.5.1.5 | HMPREF9530_RS02610 and HMPREF9530_RS02610 | -
aminomethyltransferase | 5-formyltetrahydrofolate(2-) + proton ⇌ Water + 5,10-Methenyltetrahydrofolate | cytosol | - | HMPREF9530_RS03655 or WP_001028626.1 | -
Methenyltetrahydrofolate Cyclohydrolase | Water + 5,10-Methenyltetrahydrofolate ⇌ 10-Formyltetrahydrofolate + proton | cytosol | 3.5.4.9 | HMPREF9530_RS02610 and HMPREF9530_RS02610 | -
Folylpolyglutamate Synthetase (10Fthf) | 10-Formyltetrahydrofolate + ATP + 4 L-glutamate → 10-formyltetrahydrofolate-[Glu](5) + ADP + 3 Water + proton + hydrogenphosphate | cytosol | 6.3.2.17 | HMPREF9530_RS16885 and HMPREF9530_RS16885 | -
formyltetrahydrofolate deformylase | 10-Formyltetrahydrofolate + Water → Formate + proton + 5,6,7,8-Tetrahydrofolate | cytosol | 3.5.1.10 | HMPREF9530_RS06535 or WP_000555849.1 | -
rxn03005 | N2-Formyl-N1-(5-phospho-D-ribosyl)glycinamide + 2 proton + 5,6,7,8-Tetrahydrofolate ⇌ N1-(5-Phospho-D-ribosyl)glycinamide + Water + 5,10-Methenyltetrahydrofolate | cytosol | - | HMPREF9530_RS03655 or WP_001028626.1 | -
dihydropteroate synthase | 2-Amino-4-hydroxy-6-hydroxymethyl-7,8-dihydropteridine diphosphate + 4-Aminobenzoate → Dihydropteroate + Diphosphate | cytosol | 2.5.1.15 | 749527.3.2821.peg | -
alkaline phosphatase (Dihydroneopterin) | 7,8-dihydroneopterin 3-triphosphate(4-) + 3 Water → Dihydroneopterin + 2 proton + 3 hydrogenphosphate | cytosol | 3.1.3.1 | HMPREF9530_RS19020 or WP_000814389.1 | -
dihydroneopterin aldolase | Dihydroneopterin → 2-Amino-4-hydroxy-6-hydroxymethyl-7,8-dihydropteridine + glycolaldehyde | cytosol | 4.1.2.25 | 749527.3.2250_7.peg | -
2-amino-4-hydroxy-6-hydroxymethyldihydropteridine diphosphokinase | 2-Amino-4-hydroxy-6-hydroxymethyl-7,8-dihydropteridine + ATP → 2-Amino-4-hydroxy-6-hydroxymethyl-7,8-dihydropteridine diphosphate + AMP + proton | cytosol | 2.7.6.3 | 749527.3.3249.peg | -
Meso-diaminopimelate D-dehydrogenase | meso-2,6-Diaminoheptanedioate + Water + Nicotinamide adenine dinucleotide phosphate ⇌ proton + L-2-Amino-6-oxopimelate + Nicotinamide adenine dinucleotide phosphate - reduced + Ammonium | cytosol | 1.4.1.16 | 749527.3.1162.peg | -
Dihydroneopterin triphosphate pyrophosphatase | 7,8-dihydroneopterin 3-triphosphate(4-) + Water → Dihydroneopterin monophosphate + proton + Diphosphate | cytosol | 3.6.1.- | - | -
Dihydroneopterin monophosphate dephosphorylase | Dihydroneopterin monophosphate + Water → Dihydroneopterin + hydrogenphosphate | cytosol | 3.6.1.- | - | -
5-Formethyltetrahydrofolate Cyclo-Ligase | 5-formyltetrahydrofolate(2-) + ATP → ADP + 5,10-Methenyltetrahydrofolate + hydrogenphosphate | cytosol | 6.3.3.2 | WP_001298273.1 or HMPREF9530_RS20450 | -
GTP 7, 8-8, 9-Dihydrolase | GTP + Water → Formamidopyrimidine nucleoside triphosphate | cytosol | 3.5.4.16 | HMPREF9530_RS24270 or (HMPREF9530_RS09605 or WP_001065724.1) | -
Formamidopyrimidine Nucleoside Triphosphate 7, 8-8, 9-Dihydrolase | Formamidopyrimidine nucleoside triphosphate + Water → 2,5-Diaminopyrimidine nucleoside triphosphate + Formate + proton | cytosol | 3.5.4.16 | HMPREF9530_RS24270 or (WP_001065724.1 or HMPREF9530_RS09605) | -
GTP 7, 8-8, 9-Dihydrolase | 2,5-Diaminopyrimidine nucleoside triphosphate → 2,5-Diamino-6-(5-triphosphoryl-3,4-trihydroxy-2-oxopentyl)- amino-4-oxopyrimidine | cytosol | 3.5.4.16 | HMPREF9530_RS24270 or (WP_001065724.1 or HMPREF9530_RS09605) | -
2-Amino-4-Hydroxy-6- (Erythro-1, 2, 3-Trihydroxypropyl) Dihydropteridine Triphosphate 7, 8-8, 9-Dihydrolase | 7,8-dihydroneopterin 3-triphosphate(4-) + Water → 2,5-Diamino-6-(5-triphosphoryl-3,4-trihydroxy-2-oxopentyl)- amino-4-oxopyrimidine | cytosol | 3.5.4.16 | HMPREF9530_RS24270 or (WP_001065724.1 or HMPREF9530_RS09605) | -